Glycerophospholipid metabolism in Lactiplantibacillus plantarum
Subsystem of Lactobacillus plantarum strain RI-140 (Tjmoutinho/Lactobacillus), a genome-scale metabolic model of Lactiplantibacillus plantarum. It holds 10 reactions and 11 genes.
The model file names no subsystems; reactions are grouped by the subsystem or pathway that their identifiers have in BiGG, VMH, KEGG or MetaCyc, so a group may be only a fragment of its pathway.

reaction | equation | compartment | EC | gene rule | PMID
sn-Glycero-3-phosphocholine glycerophosphohydrolase | H2O + Glycerophosphocholine => H+ + Glycerol-3-phosphate + Choline | cytosol | 3.1.4.2, 3.1.4.46 | 1590_._369_._peg_._1294 or 1590_._369_._peg_._182 or 1590_._369_._peg_._2820 | -
sn-Glycerol-3-phosphate:oxygen 2-oxidoreductase | O2 + Glycerol-3-phosphate => H2O2 + Glycerone-phosphate | cytosol | 1.1.3.21 | 1590_._369_._peg_._2695 | -
sn-Glycerol-3-phosphate:NADP+ 2-oxidoreductase | NADP + Glycerol-3-phosphate <=> NADPH + H+ + Glycerone-phosphate | cytosol | 1.1.1.94 | 1590_._369_._peg_._1754 or 1590_._369_._peg_._1754 | -
sn-Glycerol-3-phosphate:NAD+ 2-oxidoreductase | NAD + Glycerol-3-phosphate <=> NADH + H+ + Glycerone-phosphate | cytosol | 1.1.1.8, 1.1.1.94 | 1590_._369_._peg_._1754 or 1590_._369_._peg_._1754 | -
Acyl-CoA:glycerone-phosphate O-acyltransferase | Glycerone-phosphate + Acyl-CoA <=> CoA + Acylglycerone phosphate | cytosol | 2.3.1.42 | 1590_._369_._peg_._2855 | -
sn-Glycero-3-phosphoethanolamine glycerophosphohydrolase | H2O + Glycerophosphoethanolamine <=> H+ + Glycerol-3-phosphate + Aminoethanol | cytosol | 3.1.4.2, 3.1.4.46 | 1590_._369_._peg_._1294 or 1590_._369_._peg_._182 or 1590_._369_._peg_._2820 | -
CTP:sn-glycerol-3-phosphate cytidylyltransferase | CTP + Glycerol-3-phosphate <=> PPi + CDPglycerol | cytosol | 2.7.7.39 | 1590_._369_._peg_._1501 or 1590_._369_._peg_._3072 | -
ethanolamine ammonia-lyase (acetaldehyde-forming) | Aminoethanol <=> NH3 + Acetaldehyde | cytosol | 4.3.1.7 | 1590_._369_._peg_._2070 | -
ATP:choline phosphotransferase | ATP + Choline <=> ADP + H+ + Phosphocholine | cytosol | 2.7.1.32 | 1590_._369_._peg_._324 | -
CTP:ethanolamine-phosphate cytidylyltransferase | CTP + Phosphoethanolamine <=> PPi + CDPethanolamine | cytosol | 2.7.7.14 | 1590_._369_._peg_._141 | -

Genes: 1590_._369_._peg_._2070, 1590_._369_._peg_._2695, 1590_._369_._peg_._1754, 1590_._369_._peg_._1294, 1590_._369_._peg_._182, 1590_._369_._peg_._2820, 1590_._369_._peg_._141, 1590_._369_._peg_._324, 1590_._369_._peg_._2855, 1590_._369_._peg_._1501, 1590_._369_._peg_._3072